Galactose metabolism in Saccharomyces cerevisiae S288C
Subsystem of RBA model of TFA model of The Consensus Genome-Scale Metabolic Model of Yeast (SchubertP/DeleteriousGenes), a genome-scale metabolic model of Saccharomyces cerevisiae S288C. It holds 13 reactions and 5 genes.

reaction | equation | compartment | EC | gene rule | PMID
GALK2: ATP:alpha-D-galactose 1-phosphotransferase | ATP + alpha-D-Galactose -> ADP + alpha-D-galactose 1-phosphate + H+ + flux forward coupling for R_GALK2 + fwd efficiency GALK2_enzyme | cytoplasm | - | GAL3 [YDR009W] | -
GALT: galactose-1-phosphate uridylyltransferase | alpha-D-galactose 1-phosphate + H+ + UTP -> diphosphate + UDP-D-galactose + flux forward coupling for R_GALT + fwd efficiency GALT_enzyme | cytoplasm | 2.7.7.12 | GAL7 [YBR018C] | -
UDPG4E_REV: UDPglucose 4-epimerase (rev) | UDP-D-galactose -> UDP-D-glucose + flux reverse coupling for R_UDPG4E + rev efficiency UDPG4E_enzyme | cytoplasm | 5.1.3.2, 5.1.3.3 | GAL10 [YBR019C] | -
UDPG4E: UDPglucose 4-epimerase | UDP-D-glucose -> UDP-D-galactose + flux forward coupling for R_UDPG4E + fwd efficiency UDPG4E_enzyme | cytoplasm | 5.1.3.2, 5.1.3.3 | GAL10 [YBR019C] | -
UGLT_REV: UDPglucose--hexose-1-phosphate uridylyltransferase (rev) | D-glucose 1-phosphate + UDP-D-galactose -> alpha-D-galactose 1-phosphate + UDP-D-glucose + flux reverse coupling for R_UGLT + rev efficiency UGLT_enzyme | cytoplasm | 2.7.7.12 | GAL7 [YBR018C] | - Closed in the default model.
UGLT: UDPglucose--hexose-1-phosphate uridylyltransferase | alpha-D-galactose 1-phosphate + UDP-D-glucose -> D-glucose 1-phosphate + UDP-D-galactose + flux forward coupling for R_UGLT + fwd efficiency UGLT_enzyme | cytoplasm | 2.7.7.12 | GAL7 [YBR018C] | -
GALUi: UTP-glucose-1-phosphate uridylyltransferase | D-glucose 1-phosphate + H+ + UTP -> diphosphate + UDP-D-glucose + flux forward coupling for R_GALUi + fwd efficiency GALUi_enzyme | cytoplasm | 2.7.7.9 | UGP1 [YKL035W] | 7588797
GALUi_REV: UTP-glucose-1-phosphate uridylyltransferase (rev) | diphosphate + UDP-D-glucose -> D-glucose 1-phosphate + H+ + UTP + flux reverse coupling for R_GALUi + rev efficiency GALUi_enzyme | cytoplasm | 2.7.7.9 | UGP1 [YKL035W] | 7588797
STACHGALACT: a-galactosidase (stachyose) | H2O + stachyose -> D-galactose + raffinose + flux forward coupling for R_STACHGALACT | cytoplasm | 3.2.1.22 | - | -
GALKr: galactokinase | ATP + D-galactose -> ADP + alpha-D-galactose 1-phosphate + H+ + flux forward coupling for R_GALKr + fwd efficiency GALKr_enzyme | cytoplasm | 2.7.1.6 | GAL1 [YBR020W] | -
r_4393: ATP:D-tagatose 6-phosphotransferase | ATP + D-tagatose -> ADP + H+ + D-tagatofuranose 6-phosphate | cytoplasm | 2.7.1.101 | - | -
r_4394: D-tagatose 6-phosphate 4-epimerase | D-tagatofuranose 6-phosphate <-> D-fructose 6-phosphate | cytoplasm | - | - | -
r_4586: stachyose synthase | sucrose + stachyose -> 2 raffinose + flux forward coupling for R_r_4586 | cytoplasm | 2.4.1.- | - | -